Path2Models BMID000000141909: Limonene and pinene degradation
Organism: Psychromonas ingrahamii (strain 37)
3 reactions and 4 genes.
The model assigns no subsystems; reactions are grouped by the KEGG pathway of their KEGG reaction, so a group may be only a fragment of its pathway. Arrows are two-way because the pipeline did not curate directions.

reaction | equation | compartment | EC | gene rule | PMID
Aldehyde:NAD+ oxidoreductase | H2O + perillyl aldehyde + NAD(+) <=> 2 H(+) + NADH(2-) + perillate | intracellular | 1.2.1.3 | Ping_2128 or Ping_2539 | -
trans-2-Methyl-5-isopropylhexa-2,5-dienoyl-CoA hydro-lyase | 3-Hydroxy-2,6-dimethyl-5-methylene-heptanoyl-CoA <=> trans-2-Methyl-5-isopropylhexa-2,5-dienoyl-CoA + H2O | intracellular | 4.2.1.17 | Ping_0655 or Ping_2604 | -
cis-2-Methyl-5-isopropylhexa-2,5-dienoyl-CoA hydro-lyase | 3-Hydroxy-2,6-dimethyl-5-methylene-heptanoyl-CoA <=> cis-2-Methyl-5-isopropylhexa-2,5-dienoyl-CoA + H2O | intracellular | 4.2.1.17 | Ping_0655 or Ping_2604 | -